One subsystem of blankName (saracardoso/Metabolic_Models), a genome-scale metabolic model of Homo sapiens: 169 reactions and 205 genes (part 2 of 2).

84. MAR01160, EC 6.2.1.3
   5-oxo-12(R)-hydroxy-eicosa-(8E,10E,14Z)-trienoyl-CoA + AMP + PPi -> 6,7-dihydro-5-oxo-LTB4 + ATP + CoA  (peroxisome)
   Genes: ACSL4 or ACSBG1 or ACSL3 or ACSBG2 or SLC27A2 or ACSL1 or ACSL6 or ACSL5 or MEIKIN
   Evidence: PMID 9784915 Closed in the default model.

85. MAR01161, EC 1.3.3.6
   5-oxo-12(R)-hydroxy-eicosa-(8E,10E,14Z)-trienoyl-CoA + O2 -> 5-oxo-12(R)-hydroxy-eicosa-(2E,8E,10E,14Z)-tetraenoyl-CoA + H2O2  (mitochondria)
   Genes: ACOX3 or ACOX1
   Evidence: PMID 7649996

86. MAR01163, EC 4.2.1.17
   5-oxo-12(R)-hydroxy-eicosa-(2E,8E,10E,14Z)-tetraenoyl-CoA + H2O -> 3(S),12(R)-dihydroxy-5-oxo-eicosa-(8E,10E,14Z)-trienoyl-CoA  (mitochondria)
   Genes: HADHA and EHHADH and ECHS1
   Evidence: PMID 7649996

87. MAR01165, EC 1.1.1.35, 1.1.1.211
   3(S),12(R)-dihydroxy-5-oxo-eicosa-(8E,10E,14Z)-trienoyl-CoA + NAD+ -> 3,5-dioxo-12(R)-hydroxy-eicosa-(8E,10E,14Z)-trienoyl-CoA + H+ + NADH  (mitochondria)
   Genes: HSD17B10 and HADHA and HADH
   Evidence: PMID 7649996

88. MAR01167, EC 2.3.1.16, 1.1.1.211
   3,5-dioxo-12(R)-hydroxy-eicosa-(8E,10E,14Z)-trienoyl-CoA + CoA -> 3-oxo-10(R)-hydroxy-octadeca-(6E,8E,12Z)-trienoyl-CoA + acetyl-CoA  (mitochondria)
   Genes: HADHA and HADHB and ACAA2
   Evidence: PMID 7649996

89. MAR01170, EC 3.1.2.2
   3-oxo-10(R)-hydroxy-octadeca-(6E,8E,12Z)-trienoyl-CoA + H2O -> 3-oxo-10(R)-hydroxy-octadeca-(6E,8E,12Z)-trienoate + CoA + H+  (mitochondria)
   Genes: ACOT7 or ACOT2 or BAAT or ACOT4 or ACOT1 or ACOT6
   Evidence: PMID 11673457

90. MAR01162, EC 1.3.3.6
   5-oxo-12(R)-hydroxy-eicosa-(8E,10E,14Z)-trienoyl-CoA + O2 -> 5-oxo-12(R)-hydroxy-eicosa-(2E,8E,10E,14Z)-tetraenoyl-CoA + H2O2  (peroxisome)
   Genes: ACOX3 or ACOX1
   Evidence: PMID 7649996

91. MAR01164, EC 4.2.1.17
   5-oxo-12(R)-hydroxy-eicosa-(2E,8E,10E,14Z)-tetraenoyl-CoA + H2O -> 3(S),12(R)-dihydroxy-5-oxo-eicosa-(8E,10E,14Z)-trienoyl-CoA  (peroxisome)
   Genes: HADHA and EHHADH and ECI1 and ECI2
   Evidence: PMID 7649996

92. MAR01166, EC 1.1.1.35, 1.1.1.211
   3(S),12(R)-dihydroxy-5-oxo-eicosa-(8E,10E,14Z)-trienoyl-CoA + NAD+ -> 3,5-dioxo-12(R)-hydroxy-eicosa-(8E,10E,14Z)-trienoyl-CoA + H+ + NADH  (peroxisome)
   Genes: ACAA1 and EHHADH and HSD17B4
   Evidence: PMID 7649996

93. MAR01168, EC 2.3.1.16
   3,5-dioxo-12(R)-hydroxy-eicosa-(8E,10E,14Z)-trienoyl-CoA + CoA -> 3-oxo-10(R)-hydroxy-octadeca-(6E,8E,12Z)-trienoyl-CoA + acetyl-CoA  (peroxisome)
   Genes: ACAA1 and MYO5B
   Evidence: PMID 7649996

94. MAR01171, EC 3.1.2.2
   3-oxo-10(R)-hydroxy-octadeca-(6E,8E,12Z)-trienoyl-CoA + H2O -> 3-oxo-10(R)-hydroxy-octadeca-(6E,8E,12Z)-trienoate + CoA + H+  (peroxisome)
   Genes: ACOT7 or ACOT2 or BAAT or ACOT4 or ACOT1 or ACOT6
   Evidence: PMID 11673457

95. MAR01186
   5-oxo-(6E)-12-epi-LTB4 <-> 5-oxo-12-HETE  (cytosol)
   Evidence: PMID 1326548, 7929234

96. MAR01190, EC 1.1.1.184
   5-oxo-(6E)-12-epi-LTB4 + H+ + NADPH <-> 6-trans-12-epi-LTB4 + NADP+  (cytosol)
   Genes: DHRS4 or CBR1 or CBR3
   Evidence: PMID 9694844

97. MAR01191, EC 1.1.1.184
   5-oxo-(6E)-12-epi-LTB4 + H+ + NADPH <-> 6-trans-12-epi-LTB4 + NADP+  (mitochondria)
   Genes: DHRS4 or CBR1 or CBR3
   Evidence: PMID 9694844

98. MAR01192, EC 1.1.1.184
   5-oxo-(6E)-12-epi-LTB4 + H+ + NADPH <-> 6-trans-12-epi-LTB4 + NADP+  (peroxisome)
   Genes: DHRS4 or CBR1 or CBR3
   Evidence: PMID 9694844

99. MAR01193, EC 1.14.14.1
   5-oxo-(6E)-12-epi-LTB4 + H+ + NADPH <-> 6,7-dihydro-5-oxo-12-epi-LTB4 + NADP+  (cytosol)
   Genes: CYP3A43 or CYP2D6 or CYP3A5 or CYP2C18 or CYP2E1 or CYP2J2 or CYP19A1 or CYP1B1 or CYP2C9 or CYP2C8 or CYP1A1 or CYP1A2 or CYP4B1 or CYP2U1 or CYP3A4 or CYP3A7 or CYP2C19 or CYP2S1 or CYP4F11 or CYP4Z1 or CYP4F12 or CYP4X1 or CYP4F8 or CYP2B6 or CYP2F1 or CYP2A13 or CYP2A7 or CYP2A6 or CYP3A7-CYP3A51P
   Evidence: PMID 9694844

100. MAR01197
   6,7-dihydro-12-epi-LTB4 + NADP+ <-> 6,7-dihydro-5-oxo-12-epi-LTB4 + H+ + NADPH  (cytosol)

101. MAR01200, EC 6.2.1.3
   5-oxo-12(S)-hydroxy-eicosa-(8E,10E,14Z)-trienoyl-CoA + AMP + PPi <-> 6,7-dihydro-5-oxo-12-epi-LTB4 + ATP + CoA  (cytosol)
   Genes: ACSL4 or ACSBG1 or ACSL3 or ACSBG2 or SLC27A2 or ACSL1 or ACSL6 or ACSL5 or MEIKIN
   Evidence: PMID 9784915

102. MAR01194, EC 1.14.14.1
   5-oxo-(6E)-12-epi-LTB4 + H+ + NADPH <-> 6,7-dihydro-5-oxo-12-epi-LTB4 + NADP+  (mitochondria)
   Genes: CYP3A43 or CYP2D6 or CYP3A5 or CYP2C18 or CYP2E1 or CYP2J2 or CYP19A1 or CYP1B1 or CYP2C9 or CYP2C8 or CYP1A1 or CYP1A2 or CYP4B1 or CYP2U1 or CYP3A4 or CYP3A7 or CYP2C19 or CYP2S1 or CYP4F11 or CYP4Z1 or CYP4F12 or CYP4X1 or CYP4F8 or CYP2B6 or CYP2F1 or CYP2A13 or CYP2A7 or CYP2A6 or CYP3A7-CYP3A51P
   Evidence: PMID 9694844

103. MAR01198
   6,7-dihydro-12-epi-LTB4 + NADP+ <-> 6,7-dihydro-5-oxo-12-epi-LTB4 + H+ + NADPH  (mitochondria)

104. MAR01201, EC 6.2.1.3
   5-oxo-12(S)-hydroxy-eicosa-(8E,10E,14Z)-trienoyl-CoA + AMP + PPi <-> 6,7-dihydro-5-oxo-12-epi-LTB4 + ATP + CoA  (mitochondria)
   Genes: ACSL4 or ACSBG1 or ACSL3 or ACSBG2 or SLC27A2 or ACSL1 or ACSL6 or ACSL5 or MEIKIN
   Evidence: PMID 9784915

105. MAR01195, EC 1.14.14.1
   5-oxo-(6E)-12-epi-LTB4 + H+ + NADPH <-> 6,7-dihydro-5-oxo-12-epi-LTB4 + NADP+  (endoplasmic reticulum)
   Genes: CYP3A43 or CYP2D6 or CYP3A5 or CYP2C18 or CYP2E1 or CYP2J2 or CYP19A1 or CYP1B1 or CYP2C9 or CYP2C8 or CYP1A1 or CYP1A2 or CYP4B1 or CYP2U1 or CYP3A4 or CYP3A7 or CYP2C19 or CYP2S1 or CYP4F11 or CYP4Z1 or CYP4F12 or CYP4X1 or CYP4F8 or CYP2B6 or CYP2F1 or CYP2A13 or CYP2A7 or CYP2A6 or CYP3A7-CYP3A51P
   Evidence: PMID 9694844

106. MAR01202, EC 6.2.1.3
   5-oxo-12(S)-hydroxy-eicosa-(8E,10E,14Z)-trienoyl-CoA + AMP + PPi <-> 6,7-dihydro-5-oxo-12-epi-LTB4 + ATP + CoA  (endoplasmic reticulum)
   Genes: ACSL4 or ACSBG1 or ACSL3 or ACSBG2 or SLC27A2 or ACSL1 or ACSL6 or ACSL5 or MEIKIN
   Evidence: PMID 9784915

107. MAR01196, EC 1.14.14.1
   5-oxo-(6E)-12-epi-LTB4 + H+ + NADPH <-> 6,7-dihydro-5-oxo-12-epi-LTB4 + NADP+  (peroxisome)
   Genes: CYP3A43 or CYP2D6 or CYP3A5 or CYP2C18 or CYP2E1 or CYP2J2 or CYP19A1 or CYP1B1 or CYP2C9 or CYP2C8 or CYP1A1 or CYP1A2 or CYP4B1 or CYP2U1 or CYP3A4 or CYP3A7 or CYP2C19 or CYP2S1 or CYP4F11 or CYP4Z1 or CYP4F12 or CYP4X1 or CYP4F8 or CYP2B6 or CYP2F1 or CYP2A13 or CYP2A7 or CYP2A6 or CYP3A7-CYP3A51P
   Evidence: PMID 9694844

108. MAR01199
   6,7-dihydro-12-epi-LTB4 + NADP+ <-> 6,7-dihydro-5-oxo-12-epi-LTB4 + H+ + NADPH  (peroxisome)

109. MAR01203, EC 6.2.1.3
   5-oxo-12(S)-hydroxy-eicosa-(8E,10E,14Z)-trienoyl-CoA + AMP + PPi <-> 6,7-dihydro-5-oxo-12-epi-LTB4 + ATP + CoA  (peroxisome)
   Genes: ACSL4 or ACSBG1 or ACSL3 or ACSBG2 or SLC27A2 or ACSL1 or ACSL6 or ACSL5 or MEIKIN
   Evidence: PMID 9784915

110. MAR01204, EC 1.3.3.6
   5-oxo-12(S)-hydroxy-eicosa-(8E,10E,14Z)-trienoyl-CoA + O2 -> 5-oxo-12(S)-hydroxy-eicosa-(2E,8E,10E,14Z)-tetraenoyl-CoA + H2O2  (mitochondria)
   Genes: ACOX3 or ACOX1
   Evidence: PMID 7649996

111. MAR01206, EC 4.2.1.17
   5-oxo-12(S)-hydroxy-eicosa-(2E,8E,10E,14Z)-tetraenoyl-CoA + H2O -> 3(S),12(S)-dihydroxy-5-oxo-eicosa-(8E,10E,14Z)-trienoyl-CoA  (mitochondria)
   Genes: HADHA and EHHADH and ECHS1
   Evidence: PMID 7649996

112. MAR01208, EC 1.1.1.35, 1.1.1.211
   3(S),12(S)-dihydroxy-5-oxo-eicosa-(8E,10E,14Z)-trienoyl-CoA + NAD+ -> 3,5-dioxo-12(S)-hydroxy-eicosa-(8E,10E,14Z)-trienoyl-CoA + H+ + NADH  (mitochondria)
   Genes: HSD17B10 and HADHA and HADH
   Evidence: PMID 7649996

113. MAR01210, EC 2.3.1.16, 1.1.1.211
   3,5-dioxo-12(S)-hydroxy-eicosa-(8E,10E,14Z)-trienoyl-CoA + CoA -> 3-oxo-10(S)-hydroxy-octadeca-(6E,8E,12Z)-trienoyl-CoA + acetyl-CoA  (mitochondria)
   Genes: HADHA and HADHB and ACAA2
   Evidence: PMID 7649996

114. MAR01212, EC 3.1.2.2
   3-oxo-10(S)-hydroxy-octadeca-(6E,8E,12Z)-trienoyl-CoA + H2O -> 3-oxo-10(S)-hydroxy-octadeca-(6E,8E,12Z)-trienoate + CoA + H+  (mitochondria)
   Genes: ACOT7 or ACOT2 or BAAT or ACOT4 or ACOT1 or ACOT6
   Evidence: PMID 11673457

115. MAR01205, EC 1.3.3.6
   5-oxo-12(S)-hydroxy-eicosa-(8E,10E,14Z)-trienoyl-CoA + O2 -> 5-oxo-12(S)-hydroxy-eicosa-(2E,8E,10E,14Z)-tetraenoyl-CoA + H2O2  (peroxisome)
   Genes: ACOX3 or ACOX1
   Evidence: PMID 7649996

116. MAR01207, EC 4.2.1.17
   5-oxo-12(S)-hydroxy-eicosa-(2E,8E,10E,14Z)-tetraenoyl-CoA + H2O -> 3(S),12(S)-dihydroxy-5-oxo-eicosa-(8E,10E,14Z)-trienoyl-CoA  (peroxisome)
   Genes: HADHA and EHHADH and ECI1 and ECI2
   Evidence: PMID 7649996

117. MAR01209, EC 1.1.1.35, 1.1.1.211
   3(S),12(S)-dihydroxy-5-oxo-eicosa-(8E,10E,14Z)-trienoyl-CoA + NAD+ -> 3,5-dioxo-12(S)-hydroxy-eicosa-(8E,10E,14Z)-trienoyl-CoA + H+ + NADH  (peroxisome)
   Genes: ACAA1 and EHHADH and HSD17B4
   Evidence: PMID 7649996

118. MAR01211, EC 2.3.1.16
   3,5-dioxo-12(S)-hydroxy-eicosa-(8E,10E,14Z)-trienoyl-CoA + CoA -> 3-oxo-10(S)-hydroxy-octadeca-(6E,8E,12Z)-trienoyl-CoA + acetyl-CoA  (peroxisome)
   Genes: ACAA1 and MYO5B
   Evidence: PMID 7649996

119. MAR01213, EC 3.1.2.2
   3-oxo-10(S)-hydroxy-octadeca-(6E,8E,12Z)-trienoyl-CoA + H2O -> 3-oxo-10(S)-hydroxy-octadeca-(6E,8E,12Z)-trienoate + CoA + H+  (peroxisome)
   Genes: ACOT7 or ACOT2 or BAAT or ACOT4 or ACOT1 or ACOT6
   Evidence: PMID 11673457

120. MAR01245, EC 1.1.1.184
   20-COOH-10,11-dihydro-LTB4 + NADP+ -> 20-COOH-LTB4 + H+ + NADPH  (mitochondria)
   Genes: DHRS4 or CBR1 or CBR3
   Evidence: PMID 9862787, 8847485

121. MAR01133, EC 1.2.1.3
   20-COOH-LTB4 + 2 H+ + NADH -> 20-oxo-LTB4 + H2O + NAD+  (mitochondria)
   Genes: ALDH3A2 or ALDH2 or ALDH1B1 or ALDH9A1 or ALDH7A1
   Evidence: PMID 9799565, 9862787, 11368003 Closed in the default model.

122. MAR01247
   20-COOH-LTB4 + CoA + FAD + H2O + NAD+ -> 18-COOH-LTB4 + acetyl-CoA + FADH2 + H+ + NADH  (mitochondria)

123. MAR01249, EC 6.2.1.3
   20-COOH-LTB4 + ATP + CoA <-> 20-CoA-20-oxo-LTB4 + AMP + PPi  (mitochondria)
   Genes: ACSL4 or ACSBG1 or ACSL3 or ACSBG2 or SLC27A2 or ACSL1 or ACSL6 or ACSL5 or MEIKIN
   Evidence: PMID 9784915

124. MAR01253, EC 1.3.3.6
   20-CoA-20-oxo-LTB4 + O2 -> (18E)-20-oxo-20-CoA-LTB4 + H2O2  (mitochondria)
   Genes: ACOX3 or ACOX1
   Evidence: PMID 12054595

125. MAR01255, EC 4.2.1.17
   (18E)-20-oxo-20-CoA-LTB4 + H2O -> 20-CoA-20-oxo-18r-hydroxy-LTB4  (mitochondria)
   Genes: HADHA and EHHADH and ECHS1
   Evidence: PMID 12054595

126. MAR01257, EC 1.1.1.35, 1.1.1.211
   20-CoA-20-oxo-18r-hydroxy-LTB4 + NAD+ -> 18,20-dioxo-20-CoA-LTB4 + H+ + NADH  (mitochondria)
   Genes: HSD17B10 and HADHA and HADH
   Evidence: PMID 12054595

127. MAR01259, EC 2.3.1.16, 1.1.1.211
   18,20-dioxo-20-CoA-LTB4 + CoA -> 18-CoA-18-oxo-dinor-LTB4 + acetyl-CoA  (mitochondria)
   Genes: HADHA and HADHB and ACAA2
   Evidence: PMID 12054595

128. MAR01261, EC 3.1.2.2
   18-CoA-18-oxo-dinor-LTB4 + H2O -> CoA + H+ + omega-carboxy-trinor-LTB4  (mitochondria)
   Genes: ACOT7 or ACOT2 or BAAT or ACOT4 or ACOT1 or ACOT6
   Evidence: PMID 11673457

129. MAR01246, EC 1.1.1.184
   20-COOH-10,11-dihydro-LTB4 + NADP+ -> 20-COOH-LTB4 + H+ + NADPH  (peroxisome)
   Genes: DHRS4 or CBR1 or CBR3
   Evidence: PMID 9862787, 8847485

130. MAR01251, EC 6.2.1.3
   20-COOH-LTB4 + ATP + CoA <-> 20-CoA-20-oxo-LTB4 + AMP + PPi  (peroxisome)
   Genes: ACSL4 or ACSBG1 or ACSL3 or ACSBG2 or SLC27A2 or ACSL1 or ACSL6 or ACSL5 or MEIKIN
   Evidence: PMID 9784915

131. MAR01254, EC 1.3.3.6
   20-CoA-20-oxo-LTB4 + O2 -> (18E)-20-oxo-20-CoA-LTB4 + H2O2  (peroxisome)
   Genes: ACOX3 or ACOX1
   Evidence: PMID 12054595

132. MAR01256, EC 4.2.1.17
   (18E)-20-oxo-20-CoA-LTB4 + H2O -> 20-CoA-20-oxo-18r-hydroxy-LTB4  (peroxisome)
   Genes: HADHA and EHHADH and ECI1 and ECI2
   Evidence: PMID 12054595

133. MAR01258, EC 1.1.1.35, 1.1.1.211
   20-CoA-20-oxo-18r-hydroxy-LTB4 + NAD+ -> 18,20-dioxo-20-CoA-LTB4 + H+ + NADH  (peroxisome)
   Genes: ACAA1 and EHHADH and HSD17B4
   Evidence: PMID 12054595

134. MAR01260, EC 2.3.1.16
   18,20-dioxo-20-CoA-LTB4 + CoA -> 18-CoA-18-oxo-dinor-LTB4 + acetyl-CoA  (peroxisome)
   Genes: ACAA1 and MYO5B
   Evidence: PMID 12054595

135. MAR01262, EC 3.1.2.2
   18-CoA-18-oxo-dinor-LTB4 + H2O -> CoA + H+ + omega-carboxy-trinor-LTB4  (peroxisome)
   Genes: ACOT7 or ACOT2 or BAAT or ACOT4 or ACOT1 or ACOT6
   Evidence: PMID 11673457

136. MAR01250, EC 6.2.1.3
   20-COOH-LTB4 + ATP + CoA -> 20-CoA-20-oxo-LTB4 + AMP + PPi  (endoplasmic reticulum)
   Genes: ACSL4 or ACSBG1 or ACSL3 or ACSBG2 or SLC27A2 or ACSL1 or ACSL6 or ACSL5 or MEIKIN
   Evidence: PMID 9784915 Closed in the default model.

137. MAR01263, EC 6.2.1.3
   10,11-dihydro-LTB4-CoA + AMP + PPi -> 10,11-dihydro-LTB4 + ATP + CoA  (cytosol)
   Genes: ACSL4 or ACSBG1 or ACSL3 or ACSBG2 or SLC27A2 or ACSL1 or ACSL6 or ACSL5 or MEIKIN
   Evidence: PMID 9784915 Closed in the default model.

138. MAR01265, EC 6.2.1.3
   10,11-dihydro-LTB4-CoA + AMP + PPi -> 10,11-dihydro-LTB4 + ATP + CoA  (endoplasmic reticulum)
   Genes: ACSL4 or ACSBG1 or ACSL3 or ACSBG2 or SLC27A2 or ACSL1 or ACSL6 or ACSL5 or MEIKIN
   Evidence: PMID 9784915 Closed in the default model.

139. MAR01235, EC 1.14.13.30
   10,11-dihydro-LTB4 + H+ + NADPH + O2 -> 20-OH-10,11-dihydro-LTB4 + H2O + NADP+  (endoplasmic reticulum)
   Genes: CYP4F11 or CYP4F22 or CYP4F2 or CYP4F8 or CYP4F3
   Evidence: PMID 9862787, 8244977 Closed in the default model.

140. MAR01237, EC 1.14.13.30
   20-OH-10,11-dihydro-LTB4 + H+ + NADPH + O2 -> 10,11-dihydro-20-dihydroxy-LTB4 + H2O + NADP+  (endoplasmic reticulum)
   Genes: CYP4F11 or CYP4F22 or CYP4F2 or CYP4F8 or CYP4F3
   Evidence: PMID 9862787, 8244977 Closed in the default model.

141. MAR01239, EC 1.14.13.30
   10,11-dihydro-20-dihydroxy-LTB4 + H+ + NADPH + O2 -> 10,11-dihydro-20-trihydroxy-LTB4 + H2O + NADP+  (endoplasmic reticulum)
   Genes: CYP4F11 or CYP4F22 or CYP4F2 or CYP4F8 or CYP4F3
   Evidence: PMID 9862787, 8244977 Closed in the default model.

142. MAR01270, EC 1.3.3.6
   10,11-dihydro-LTB4-CoA + O2 -> 5(S),12(R)-dihydroxy-eicosa-2,8-trans-6,14-cis-tetraenoyl-CoA + H2O2  (mitochondria)
   Genes: ACOX3 or ACOX1
   Evidence: PMID 11368003, 9862787

143. MAR01272, EC 4.2.1.17
   5(S),12(R)-dihydroxy-eicosa-2,8-trans-6,14-cis-tetraenoyl-CoA + H2O -> 3(S),5(S),12(R)-trihydroxy-eicosa-8-trans-6,14-cis-trienoyl-CoA  (mitochondria)
   Genes: HADHA and EHHADH and ECHS1
   Evidence: PMID 11368003, 9862787

144. MAR01274, EC 1.1.1.35, 1.1.1.211
   3(S),5(S),12(R)-trihydroxy-eicosa-8-trans-6,14-cis-trienoyl-CoA + NAD+ -> 3-oxo-5(S),12(R)-dihydroxy-eicosa-8-trans-6,14-cis-trienoyl-CoA + H+ + NADH  (mitochondria)
   Genes: HSD17B10 and HADHA and HADH
   Evidence: PMID 11368003, 9862787

145. MAR01276, EC 2.3.1.16, 1.1.1.211
   3-oxo-5(S),12(R)-dihydroxy-eicosa-8-trans-6,14-cis-trienoyl-CoA + CoA -> 3(S),10(R)-OH-octadeca-6-trans-4,12-cis-trienoyl-CoA + acetyl-CoA  (mitochondria)
   Genes: HADHA and HADHB and ACAA2
   Evidence: PMID 9862787, 11368003

146. MAR01278, EC 3.1.2.2
   3(S),10(R)-OH-octadeca-6-trans-4,12-cis-trienoyl-CoA + H2O -> 3(S),10(R)-OH-octadeca-6-trans-4,12-cis-trienoate + CoA + H+  (mitochondria)
   Genes: ACOT7 or ACOT2 or BAAT or ACOT4 or ACOT1 or ACOT6
   Evidence: PMID 11673457

147. MAR01271, EC 1.3.3.6
   10,11-dihydro-LTB4-CoA + O2 -> 5(S),12(R)-dihydroxy-eicosa-2,8-trans-6,14-cis-tetraenoyl-CoA + H2O2  (peroxisome)
   Genes: ACOX3 or ACOX1
   Evidence: PMID 11368003, 9862787

148. MAR01273, EC 4.2.1.17
   5(S),12(R)-dihydroxy-eicosa-2,8-trans-6,14-cis-tetraenoyl-CoA + H2O -> 3(S),5(S),12(R)-trihydroxy-eicosa-8-trans-6,14-cis-trienoyl-CoA  (peroxisome)
   Genes: HADHA and EHHADH and ECI1 and ECI2
   Evidence: PMID 11368003, 9862787

149. MAR01275, EC 1.1.1.35, 1.1.1.211
   3(S),5(S),12(R)-trihydroxy-eicosa-8-trans-6,14-cis-trienoyl-CoA + NAD+ -> 3-oxo-5(S),12(R)-dihydroxy-eicosa-8-trans-6,14-cis-trienoyl-CoA + H+ + NADH  (peroxisome)
   Genes: ACAA1 and EHHADH and HSD17B4
   Evidence: PMID 11368003, 9862787

150. MAR01277, EC 2.3.1.16
   3-oxo-5(S),12(R)-dihydroxy-eicosa-8-trans-6,14-cis-trienoyl-CoA + CoA -> 3(S),10(R)-OH-octadeca-6-trans-4,12-cis-trienoyl-CoA + acetyl-CoA  (peroxisome)
   Genes: ACAA1 and MYO5B
   Evidence: PMID 9862787, 11368003

151. MAR01279, EC 3.1.2.2
   3(S),10(R)-OH-octadeca-6-trans-4,12-cis-trienoyl-CoA + H2O -> 3(S),10(R)-OH-octadeca-6-trans-4,12-cis-trienoate + CoA + H+  (peroxisome)
   Genes: ACOT7 or ACOT2 or BAAT or ACOT4 or ACOT1 or ACOT6
   Evidence: PMID 11673457

152. MAR01285
   10,11-dihydro-12-epi-LTB4 -> 10,11-dihydro-LTB4  (cytosol)
   Evidence: PMID 9862787, 8244977 Closed in the default model.

153. MAR01287, EC 1.14.13.34
   H+ + leukotriene E4 + NADPH + O2 -> 20-hydroxy-LTE4 + H2O + NADP+  (peroxisome)
   Evidence: PMID 12054595

154. MAR01288, EC 1.1.1.1
   20-hydroxy-LTE4 + NAD+ -> 20-oxo-LTE4 + H+ + NADH  (peroxisome)
   Genes: ADHFE1 or ADH6 or ADH1A or ADH7 or ADH1B or ADH5 or ADH4 or ADH1C
   Evidence: PMID 12054595

155. MAR01289, EC 1.2.1.3
   20-oxo-LTE4 + H2O + NAD+ -> 20-COOH-LTE4 + 2 H+ + NADH  (peroxisome)
   Genes: ALDH3A2 or ALDH2 or ALDH1B1 or ALDH9A1 or ALDH7A1
   Evidence: PMID 12054595

156. MAR01290, EC 6.2.1.3
   20-COOH-LTE4-CoA + AMP + PPi <-> 20-COOH-LTE4 + ATP + CoA  (peroxisome)
   Genes: ACSL4 or ACSBG1 or ACSL3 or ACSBG2 or SLC27A2 or ACSL1 or ACSL6 or ACSL5 or MEIKIN
   Evidence: PMID 9784915

157. MAR01291, EC 1.3.3.6
   20-COOH-LTE4-CoA + O2 -> (18E)-20-oxo-20-CoA-LTE4 + H2O2  (peroxisome)
   Genes: ACOX3 or ACOX1
   Evidence: PMID 12054595

158. MAR01292, EC 4.2.1.17
   (18E)-20-oxo-20-CoA-LTE4 + H2O -> 18(R)-hydroxy-20-oxo-20-CoA-LTE4  (peroxisome)
   Genes: HADHA and EHHADH and ECI1 and ECI2
   Evidence: PMID 12054595

159. MAR01293, EC 1.1.1.35, 1.1.1.211
   18(R)-hydroxy-20-oxo-20-CoA-LTE4 + NAD+ -> 20-COOH-18-oxo-LTE4-CoA + H+ + NADH  (peroxisome)
   Genes: ACAA1 and EHHADH and HSD17B4
   Evidence: PMID 12054595, 12054595

160. MAR01294, EC 2.3.1.16
   20-COOH-18-oxo-LTE4-CoA + CoA -> acetyl-CoA + omega-COOH-dinor-LTE4-CoA  (peroxisome)
   Genes: ACAA1 and MYO5B
   Evidence: PMID 12054595

161. MAR01295, EC 3.1.2.2
   18-COOH-LTE4 + CoA + H+ <-> H2O + omega-COOH-dinor-LTE4-CoA  (peroxisome)
   Genes: ACOT7 or ACOT2 or BAAT or ACOT4 or ACOT1 or ACOT6
   Evidence: PMID 11673457

162. MAR01296, EC 1.3.3.6
   O2 + omega-COOH-dinor-LTE4-CoA -> 18-COOH-(16E)-dinor-LTE5-CoA + H2O2  (peroxisome)
   Genes: ACAA1 or ACOX3 or ACOX1 or ACOX2
   Evidence: PMID 12054595

163. MAR01297, EC 1.3.1.34
   18-COOH-(15E)-dinor-LTE4-CoA + NADP+ <-> 18-COOH-(16E)-dinor-LTE5-CoA + H+ + NADPH  (peroxisome)
   Genes: DECR1 or DECR2
   Evidence: PMID 12054595

164. MAR01298, EC 5.3.3.8
   16e-18-oxo-18-CoA-dinor-LTE4 <-> 18-COOH-(15E)-dinor-LTE4-CoA  (peroxisome)
   Genes: HADHA and EHHADH and ECI1 and ECI2
   Evidence: PMID 12054595

165. MAR01299, EC 4.2.1.17
   16e-18-oxo-18-CoA-dinor-LTE4 + H2O -> 16(S)-hydroxy-18-oxo-18-CoA-LTE4  (peroxisome)
   Genes: HADHA and EHHADH and ECI1 and ECI2
   Evidence: PMID 12054595

166. MAR01300, EC 1.1.1.35, 1.1.1.211
   16(S)-hydroxy-18-oxo-18-CoA-LTE4 + NAD+ -> 16,18-oxo-18-CoA-dinor-LTE4 + H+ + NADH  (peroxisome)
   Genes: ACAA1 and EHHADH and HSD17B4
   Evidence: PMID 12054595, 12054595

167. MAR01301, EC 2.3.1.16
   16e-18-oxo-18-CoA-dinor-LTE4 + CoA + H2O -> acetyl-CoA + 5 H+ + omega-COOH-tetranor-LTE3-CoA  (peroxisome)
   Genes: ACAA1 and MYO5B

168. MAR01303, EC 1.3.3.6
   3 H+ + O2 + omega-COOH-tetranor-LTE3-CoA -> (13E)-tetranor-16-oxo-16-CoA-LTE4 + H2O2  (peroxisome)
   Genes: ACOX3 or ACOX1

169. MAR01304, EC 3.1.2.2
   (13E)-tetranor-16-oxo-16-CoA-LTE4 + H2O -> (13E)-tetranor-16-carboxy-LTE4 + CoA + H+  (peroxisome)
   Genes: ACOT7 or ACOT2 or BAAT or ACOT4 or ACOT1 or ACOT6
   Evidence: PMID 11673457

Subsystem: Leukotriene metabolism